A. oryzae genome-scale model (opencobra/cobratoolbox): Disaccharide metabolism (Trehalose, Maltose, Lactose)
Organism: an organism or community that the file does not name
18 reactions and 23 genes.

1. Alpha, alpha -trehalose-phosphate synthase (UDP-forming) (r315), EC 2.4.1.15
   alpha-D-glucose 6-phosphate_C6H13O9P + UDP-glucose_C15H24N2O17P2 → alpha,alpha'-trehalose 6-phosphate_C12H23O14P + UDP_C9H14N2O12P2  (cytosol)
   Genes: AO090003000417 and AO090026000820 and AO090020000035 and AO090005001531 and AO090005001530 and AO090102000159 and AO090026000819

2. Trehalose-phosphatase (r316), EC 3.1.3.12
   H2O_H2O + alpha,alpha'-trehalose 6-phosphate_C12H23O14P → phosphate_H3O4P + alpha,alpha-trehalose_C12H22O11  (cytosol)
   Genes: AO090020000035

3. Trehalase (r317), EC 3.2.1.28
   H2O_H2O + alpha,alpha-trehalose_C12H22O11 → 2 D-glucose_C6H12O6  (cytosol)
   Genes: AO090009000215

4. Trehalose synthase (r319), EC 5.4.99.16
   alpha,alpha-trehalose_C12H22O11 ⇌ maltose_C12H22O11  (cytosol)
   Genes: AO090103000417

5. Alpha-glucosidase (r320), EC 3.2.1.20
   H2O_H2O + maltose_C12H22O11 → 2 alpha-D-glucose_C6H12O6  (cytosol)
   Genes: AO090023000288

6. Alpha-glucosidase (r323), EC 3.2.1.20
   H2O_H2O + maltose_C12H22O11 → 2 alpha-D-glucose_C6H12O6  (cytosol)
   Genes: AO090005001084

7. Alpha-glucosidase (r324), EC 3.2.1.20
   H2O_H2O + maltose_C12H22O11 → 2 alpha-D-glucose_C6H12O6  (cytosol)
   Genes: AO090103000129

8. Alpha-glucosidase (r325), EC 3.2.1.20
   H2O_H2O + maltose_C12H22O11 → 2 alpha-D-glucose_C6H12O6  (cytosol)
   Genes: AO090038000234

9. Trehalase (r318), EC 3.2.1.28
   H2O_H2O + alpha,alpha-trehalose_C12H22O11 → 2 D-glucose_C6H12O6  (extracellular)
   Genes: AO090120000052

10. Alpha-glucosidase (r321), EC 3.2.1.20
   H2O_H2O + maltose_C12H22O11 → 2 alpha-D-glucose_C6H12O6  (extracellular)
   Genes: AO090003001209

11. Alpha-glucosidase (r322), EC 3.2.1.20
   H2O_H2O + maltose_C12H22O11 → 2 alpha-D-glucose_C6H12O6  (extracellular)
   Genes: AO090038000471

12. Beta-galactosidase (r326), EC 3.2.1.23
   H2O_H2O + lactose_C12H22O11 → D-galactose_C6H12O6 + alpha-D-glucose_C6H12O6  (extracellular)
   Genes: AO090012000445

13. Beta-galactosidase (r327), EC 3.2.1.23
   H2O_H2O + lactose_C12H22O11 → D-galactose_C6H12O6 + alpha-D-glucose_C6H12O6  (extracellular)
   Genes: AO090701000770

14. Beta-galactosidase (r328), EC 3.2.1.23
   H2O_H2O + lactose_C12H22O11 → D-galactose_C6H12O6 + alpha-D-glucose_C6H12O6  (extracellular)
   Genes: AO090012000745

15. Beta-galactosidase (r329), EC 3.2.1.23
   H2O_H2O + lactose_C12H22O11 → D-galactose_C6H12O6 + alpha-D-glucose_C6H12O6  (extracellular)
   Genes: AO090003000042

16. Beta-galactosidase (r330), EC 3.2.1.23
   H2O_H2O + lactose_C12H22O11 → D-galactose_C6H12O6 + alpha-D-glucose_C6H12O6  (extracellular)
   Genes: AO090120000158

17. Beta-galactosidase (r331), EC 3.2.1.23
   H2O_H2O + lactose_C12H22O11 → D-galactose_C6H12O6 + alpha-D-glucose_C6H12O6  (cytosol)
   Genes: AO090001000259

18. Beta-galactosidase (r332), EC 3.2.1.23
   H2O_H2O + lactose_C12H22O11 → D-galactose_C6H12O6 + alpha-D-glucose_C6H12O6  (cytosol)
   Genes: AO090012000389